One subsystem of iCTH665 (maranasgroup/iCTH669), a genome-scale metabolic model of an organism or community that the file does not name: 12 reactions and 14 genes.
The model file names no subsystems; reactions are grouped by the subsystem or pathway that their identifiers have in BiGG, VMH, KEGG or MetaCyc, so a group may be only a fragment of its pathway.

reaction | equation | compartment | EC | gene rule | PMID
Adenylyl-sulfate kinase | APS_c + ATP_c → ADP_c + H plus c + 3 phosphoadenylylsulfate c | cytosol | 2.7.1.25 | GenBank_sulfate_adenylyltransferase,_large_subunit_Clo1313_0120 | -
3-Mercaptolactate:NAD+ oxidoreductase irreversible | H plus c + Mercaptopyruvate_c + NADH_c → 3 Mercaptolactate c + NAD_c | cytosol | 1.1.1.27 | GenBank_L__lactate_dehydrogenase_Clo1313_1878 or GenBank_L__lactate_dehydrogenase_Clo1313_1160 | -
Phosphoadenylyl-sulfate reductase (thioredoxin) | 3 phosphoadenylylsulfate c + Reduced thioredoxin → H plus c + Adenosine 3 5 bisphosphate c + Sulfite_c + Oxidized thioredoxin | cytosol | 1.8.4.8 | GenBank_adenylylsulfate_reductase,_thioredoxin_dependent_Clo1313_0118 or GenBank_phosphoadenosine_phosphosulfate_reductase_Clo1313_0119 | -
3',5'-bisphosphate nucleotidase | H2O_c + Adenosine 3 5 bisphosphate c → AMP_c + Phosphate_c | cytosol | 2.7.1.25 | GenBank_sulfate_adenylyltransferase,_large_subunit_Clo1313_0120 | -
IDP-apyrase | APS_c + Phosphate_c → ADP_c + H plus c + Sulfate_c | cytosol | 2.7.7.5 | - | - Closed in the default model.
Serine O-acetyltransferase | Acetyl CoA c + L Serine c → O Acetyl L serine c + CoA_c | cytosol | 2.3.1.30 | GenBank_serine_O__acetyltransferase_Clo1313_2724 | -
Cysteine synthase | O Acetyl L serine c + H2S_c → Acetate_c + L Cysteine c | cytosol | 2.5.1.47, 2.5.1.65 | GenBank_cysteine_synthase_A_Clo1313_2532 or GenBank_Pyridoxal__5'__phosphate__dependent_protein_beta_subunit_Clo1313_2326 | -
Alanyl aminopeptidase (cys-gly) | Cys Gly c + H2O_c ⇌ L Cysteine c + Glycine_c | cytosol | 3.4.11.1, 3.4.11.2, 3.4.11.23, 3.4.13.3 | GenBank_aminoacyl__histidine_dipeptidase_Clo1313_0700 | -
O-acetyl-L-serine sulfhydrylase | O Acetyl L serine c + H2S2O3_c → Acetate_c + H plus c + S sulfocysteine c | cytosol | 2.5.1.47, 2.5.1.48 | GenBank_cysteine_synthase_A_Clo1313_2532 or GenBank_Pyridoxal__5'__phosphate__dependent_protein_beta_subunit_Clo1313_2326 or GenBank_Cys/Met_metabolism_pyridoxal__phosphate__dependent_protein_Clo1313_0388 | -
Cysteine synthase Thiosulfate | O Acetyl L serine c + Reduced thioredoxin + H2S2O3_c → Acetate_c + L Cysteine c + H plus c + Sulfite_c + Oxidized thioredoxin | cytosol | 2.5.1.47, 2.5.1.49 | GenBank_cysteine_synthase_A_Clo1313_2532 or GenBank_Pyridoxal__5'__phosphate__dependent_protein_beta_subunit_Clo1313_2326 or GenBank_O__acetylhomoserine/O__acetylserine_sulfhydrylase_Clo1313_2534 or GenBank_Cysteine_synthase_Clo1313_2335 | -
Cysteine transaminase | L Glutamate c + Mercaptopyruvate_c → 2 Oxoglutarate c + L Cysteine c | cytosol | 2.6.1.1 | GenBank_aminotransferase_class_I_and_II_Clo1313_1467 or GenBank_aminotransferase_class_I_and_II_Clo1313_1657 | -
Aspartate aminotransferase, cysteate forming | L Cysteate c + 2 Oxoglutarate c ⇌ 3 Sulfopyruvate c + L Glutamate c | cytosol | 2.6.1.1 | GenBank_aminotransferase_class_I_and_II_Clo1313_1467 or GenBank_aminotransferase_class_I_and_II_Clo1313_1657 | -

Genes: GenBank_sulfate_adenylyltransferase,_large_subunit_Clo1313_0120, GenBank_serine_O__acetyltransferase_Clo1313_2724, GenBank_aminotransferase_class_I_and_II_Clo1313_1467, GenBank_aminotransferase_class_I_and_II_Clo1313_1657, GenBank_cysteine_synthase_A_Clo1313_2532, GenBank_Pyridoxal__5'__phosphate__dependent_protein_beta_subunit_Clo1313_2326, GenBank_aminoacyl__histidine_dipeptidase_Clo1313_0700, GenBank_adenylylsulfate_reductase,_thioredoxin_dependent_Clo1313_0118, GenBank_phosphoadenosine_phosphosulfate_reductase_Clo1313_0119, GenBank_L__lactate_dehydrogenase_Clo1313_1878, GenBank_L__lactate_dehydrogenase_Clo1313_1160, GenBank_Cys/Met_metabolism_pyridoxal__phosphate__dependent_protein_Clo1313_0388, GenBank_O__acetylhomoserine/O__acetylserine_sulfhydrylase_Clo1313_2534, GenBank_Cysteine_synthase_Clo1313_2335

Subsystem: Cysteine Metabolism